One subsystem of Lactobacillus reuteri strain KLR2006 (Tjmoutinho/Lactobacillus), a genome-scale metabolic model of Limosilactobacillus reuteri: 51 reactions and 40 genes.
The model file names no subsystems; reactions are grouped by the subsystem or pathway that their identifiers have in BiGG, VMH, KEGG or MetaCyc, so a group may be only a fragment of its pathway.

reaction | equation | compartment | EC | gene rule | PMID
ATP phosphohydrolase (protein-secreting) | H2O + ATP -> ADP + Phosphate + H+ | cytosol | 3.6.1.15, 3.6.1.3, 3.6.1.5 | 1598_._306_._peg_._209 or 1598_._306_._peg_._805 | -
inosine:phosphate alpha-D-ribosyltransferase | Phosphate + Inosine <-> HYXN + Ribose 1-phosphate | cytosol | 2.4.2.1, 2.4.2.15 | 1598_._306_._peg_._886 | -
IMP:diphosphate phospho-D-ribosyltransferase | PRPP + HYXN -> PPi + H+ + IMP | cytosol | 2.4.2.8 | 1598_._306_._peg_._1472 or 1598_._306_._peg_._629 | -
IMP:L-aspartate ligase (GDP-forming) | GTP + L-Aspartate + IMP -> Phosphate + GDP + 2 H+ + Adenylosuccinate | cytosol | 6.3.4.4 | 1598_._306_._peg_._128 | -
N6-(1,2-dicarboxyethyl)AMP AMP-lyase (fumarate-forming) | Adenylosuccinate <-> AMP + Fumarate | cytosol | 4.3.2.2 | 1598_._306_._peg_._346 or 1598_._306_._peg_._346 | -
1-(5'-Phosphoribosyl)-5-amino-4-(N-succinocarboxamide)-imidazole AMP-lyase | SAICAR <-> H+ + Fumarate + AICAR | cytosol | 4.3.2.2 | 1598_._306_._peg_._346 or 1598_._306_._peg_._346 | -
10-Formyltetrahydrofolate:5'-phosphoribosyl-5-amino-4-imidazolecarboxamide formyltransferase | 10-Formyltetrahydrofolate + AICAR <-> Tetrahydrofolate + FAICAR | cytosol | 2.1.2.3 | 1598_._306_._peg_._338 and 1598_._306_._peg_._338 | -
10-Formyltetrahydrofolate:5'-phosphoribosylglycinamide formyltransferase | 10-Formyltetrahydrofolate + GAR <-> H+ + Tetrahydrofolate + N-Formyl-GAR | cytosol | 2.1.2.2 | 1598_._306_._peg_._339 or 1598_._306_._peg_._339 | -
5'-Phosphoribosylformylglycinamide:L-glutamine amido-ligase (ADP-forming) | H2O + ATP + L-Glutamine + N-Formyl-GAR -> ADP + Phosphate + L-Glutamate + H+ + 5'-Phosphoribosylformylglycinamidine | cytosol | 6.3.5.3 | 1598_._306_._peg_._342 and 1598_._306_._peg_._343 and 1598_._306_._peg_._344 | -
2-(Formamido)-N1-(5-phosphoribosyl)acetamidine cyclo-ligase (ADP-forming) | ATP + 5'-Phosphoribosylformylglycinamidine <-> ADP + Phosphate + H+ + AIR | cytosol | 6.3.3.1 | 1598_._306_._peg_._340 or 1598_._306_._peg_._340 | -
IMP 1,2-hydrolase (decyclizing) | H2O + IMP <-> FAICAR | cytosol | 2.1.2.3, 3.5.4.10 | 1598_._306_._peg_._338 and 1598_._306_._peg_._338 | -
IMP:NAD+ oxidoreductase | H2O + NAD + IMP <-> NADH + H+ + XMP | cytosol | 1.1.1.205 | 1598_._306_._peg_._888 | -
Inosine ribohydrolase | H2O + Inosine <-> D-Ribose + HYXN | cytosol | 3.2.2.1, 3.2.2.2, 3.2.2.8 | 1598_._306_._peg_._837 | -
Adenosine ribohydrolase | H2O + Adenosine <-> D-Ribose + Adenine | cytosol | 3.2.2.1, 3.2.2.7, 3.2.2.8 | 1598_._306_._peg_._837 | -
Xanthosine ribohydrolase | H2O + Xanthosine <-> D-Ribose + XAN | cytosol | 3.2.2.1, 3.2.2.8 | 1598_._306_._peg_._837 | -
Guanosine ribohydrolase | H2O + Guanosine <-> D-Ribose + Guanine | cytosol | 3.2.2.1, 3.2.2.8 | 1598_._306_._peg_._837 | -
guanosine:phosphate alpha-D-ribosyltransferase | Phosphate + Guanosine <-> Guanine + Ribose 1-phosphate | cytosol | 2.4.2.1, 2.4.2.15 | 1598_._306_._peg_._886 | -
GMP:diphosphate 5-phospho-alpha-D-ribosyltransferase | PRPP + Guanine -> PPi + H+ + GMP | cytosol | 2.4.2.22, 2.4.2.7, 2.4.2.8 | 1598_._306_._peg_._1472 or 1598_._306_._peg_._629 | -
inosine-5'-phosphate:NADP+ oxidoreductase (aminating) | NADPH + 2 H+ + GMP -> NADP + NH3 + IMP | cytosol | 1.6.6.8, 1.7.1.7 | 1598_._306_._peg_._127 | -
ATP:GMP phosphotransferase | ATP + H+ + GMP <-> ADP + GDP | cytosol | 2.7.4.8 | (1598_._306_._peg_._442 or 1598_._306_._peg_._818) or (1598_._306_._peg_._442 or 1598_._306_._peg_._818) | -
Deoxyguanosine:orthophosphate ribosyltransferase | Phosphate + Deoxyguanosine <-> Guanine + deoxyribose-1-phosphate | cytosol | 2.4.2.1, 2.4.2.4 | 1598_._306_._peg_._886 | -
Deoxyadenosine:orthophosphate ribosyltransferase | Phosphate + Deoxyadenosine <-> Adenine + deoxyribose-1-phosphate | cytosol | 2.4.2.1 | 1598_._306_._peg_._886 | -
AMP:diphosphate phospho-D-ribosyltransferase | PRPP + Adenine -> PPi + AMP + H+ | cytosol | 2.4.2.7, 2.4.2.8 | 1598_._306_._peg_._1388 | -
Adenosine:phosphate alpha-D-ribosyltransferase | Phosphate + Adenosine <-> Adenine + Ribose 1-phosphate | cytosol | 2.4.2.1 | 1598_._306_._peg_._886 | -
urate-3-ribonucleoside:phosphate D-ribosyltransferase | Phosphate + Urate-3-ribonucleoside <-> Urate + Ribose 1-phosphate | cytosol | 2.4.2.16 | 1598_._306_._peg_._885 | -
Xanthosine:orthophosphate ribosyltransferase | Phosphate + Xanthosine <-> XAN + Ribose 1-phosphate | cytosol | 2.4.2.-, 2.4.2.1 | 1598_._306_._peg_._886 | -
XMP:pyrophosphate phosphoribosyltransferase | PRPP + XAN -> PPi + H+ + XMP | cytosol | 2.4.2.22, 2.4.2.8 | (1598_._306_._peg_._1472 or 1598_._306_._peg_._629) or 1598_._306_._peg_._656 | -
Deoxyinosine:orthophosphate ribosyltransferase | Phosphate + Deoxyinosine <-> HYXN + deoxyribose-1-phosphate | cytosol | 2.4.2.1, 2.4.2.4 | 1598_._306_._peg_._886 | -
guanosine-3',5'-bis(diphosphate) 3'-diphosphohydrolase | H2O + Guanosine 3',5'-bis(diphosphate) -> PPi + GDP | cytosol | 3.1.7.2 | 1598_._306_._peg_._744 | -
ATP:AMP phosphotransferase | ATP + AMP + H+ <-> 2 ADP | cytosol | 2.7.4.3 | 1598_._306_._peg_._986 | -
2'-Deoxyguanosine 5'-triphosphate:oxydized-thioredoxin 2'-oxidoreductase | GTP + trdrd <-> H2O + dGTP + trdox | cytosol | 1.17.4.2 | 1598_._306_._peg_._1124 | -
ATP:dGDP phosphotransferase | ATP + dGDP <-> ADP + dGTP | cytosol | 2.7.4.6 | 1598_._306_._peg_._210 | -
2'-Deoxyadenosine 5'-diphosphate:oxidized-thioredoxin 2'-oxidoreductase | ADP + trdrd <-> H2O + dADP + trdox | cytosol | 1.17.4.1 | 1598_._306_._peg_._1004 and 1598_._306_._peg_._1005 and 1598_._306_._peg_._1051 | -
ATP:dAMP phosphotransferase | ATP + H+ + dAMP <-> ADP + dADP | cytosol | 2.7.4.11, 2.7.4.3 | 1598_._306_._peg_._986 | -
ATP:dADP phosphotransferase | ATP + dADP <-> ADP + dATP | cytosol | 2.7.4.6 | 1598_._306_._peg_._210 | -
ATP:deoxyguanosine 5'-phosphotransferase | ATP + Deoxyguanosine <-> ADP + H+ + dGMP | cytosol | 2.7.1.113 | ((1598_._306_._peg_._1099 or 1598_._306_._peg_._1663) and (1598_._306_._peg_._1099 or 1598_._306_._peg_._1663)) or (1598_._306_._peg_._1099 or 1598_._306_._peg_._1663) | -
ATP:(d)GMP phosphotransferase | ATP + H+ + dGMP <-> ADP + dGDP | cytosol | 2.7.4.12, 2.7.4.8 | (1598_._306_._peg_._442 or 1598_._306_._peg_._818) or (1598_._306_._peg_._442 or 1598_._306_._peg_._818) | -
5-phosphoribosylamine:diphosphate phospho-alpha-D-ribosyltransferase (glutamate-amidating) | H2O + L-Glutamine + PRPP -> PPi + L-Glutamate + H+ + 5-Phosphoribosylamine | cytosol | 2.4.2.14 | 1598_._306_._peg_._341 | -
5-Phospho-D-ribosylamine:glycine ligase (ADP-forming) | ATP + Glycine + 5-Phosphoribosylamine -> ADP + Phosphate + H+ + GAR | cytosol | 6.3.4.13 | 1598_._306_._peg_._337 | -
ATP:GDP phosphotransferase | ATP + GDP <-> ADP + GTP | cytosol | 2.7.4.6 | 1598_._306_._peg_._210 | -
1-(5-Phosphoribosyl)-5-amino-4-carboxyimidazole:L-aspartate ligase (ADP-forming) | ATP + L-Aspartate + 5'-Phosphoribosyl-4-carboxy-5-aminoimidazole -> ADP + Phosphate + H+ + SAICAR | cytosol | 6.3.2.6 | 1598_._306_._peg_._345 or 1598_._306_._peg_._340 | -
ATP:IDP phosphotransferase | ATP + IDP <-> ADP + ITP | cytosol | 2.7.4.6 | 1598_._306_._peg_._210 | -
ADPribose ribophosphohydrolase | H2O + ADPribose -> AMP + 2 H+ + ribose-5-phosphate | cytosol | 3.6.1.-, 3.6.1.13, 3.6.1.21 | 1598_._306_._peg_._1324 or 1598_._306_._peg_._1764 | -
ATP:deoxyadenosine 5'-phosphotransferase | ATP + Deoxyadenosine <-> ADP + H+ + dAMP | cytosol | 2.7.1.76 | (1598_._306_._peg_._1099 or 1598_._306_._peg_._1663) and (1598_._306_._peg_._1099 or 1598_._306_._peg_._1663) | -
ATP:GTP 3'-diphosphotransferase | ATP + GTP <-> AMP + 2 H+ + Guanosine 5'-triphosphate,3'-diphosphate | cytosol | 2.7.6.5 | 1598_._306_._peg_._744 or (1598_._306_._peg_._116 or 1598_._306_._peg_._593) | -
ATP:adenosine 5'-phosphotransferase | ATP + Adenosine <-> ADP + AMP + H+ | cytosol | 2.7.1.20, 2.7.1.74 | 1598_._306_._peg_._515 | -
2'-Deoxyguanosine 5'-diphosphate:oxidized-thioredoxin 2'-oxidoreductase | GDP + trdrd -> H2O + dGDP + trdox | cytosol | 1.17.4.1 | 1598_._306_._peg_._1004 and 1598_._306_._peg_._1005 and 1598_._306_._peg_._1051 | -
ATP:carbamate phosphotransferase | ATP + CO2 + NH3 <-> ADP + 2 H+ + Carbamoylphosphate | cytosol | 2.7.2.2 | 1598_._306_._peg_._1845 | -
5-Hydroxyisourate amidohydrolase | H2O + 5-Hydroxyisourate -> H+ + 5-Hydroxy-2-oxo-4-ureido-2,5-dihydro-1H-imidazole-5-carboxylate | cytosol | 3.5.2.17 | 1598_._306_._peg_._359 | -
rxn04457 | 5-Hydroxy-2-oxo-4-ureido-2,5-dihydro-1H-imidazole-5-carboxylate -> CO2 + (R)-Allantoin | cytosol | - | - | -
2'-Deoxyadenosine 5'-triphosphate:oxydized-thioredoxin 2'-oxidoreductase | ATP + trdrd -> H2O + dATP + trdox | cytosol | 1.17.4.2 | 1598_._306_._peg_._1124 | -

Genes: 1598_._306_._peg_._1472, 1598_._306_._peg_._629, 1598_._306_._peg_._209, 1598_._306_._peg_._805, 1598_._306_._peg_._886, 1598_._306_._peg_._346, 1598_._306_._peg_._744, 1598_._306_._peg_._127, 1598_._306_._peg_._986, 1598_._306_._peg_._1124, 1598_._306_._peg_._1099, 1598_._306_._peg_._1663, 1598_._306_._peg_._837, 1598_._306_._peg_._1388, 1598_._306_._peg_._341, 1598_._306_._peg_._210, 1598_._306_._peg_._128, 1598_._306_._peg_._442, 1598_._306_._peg_._818, 1598_._306_._peg_._345, 1598_._306_._peg_._340, 1598_._306_._peg_._656, 1598_._306_._peg_._338, 1598_._306_._peg_._1324, 1598_._306_._peg_._1764, 1598_._306_._peg_._337, 1598_._306_._peg_._885, 1598_._306_._peg_._1004, 1598_._306_._peg_._1005, 1598_._306_._peg_._1051, 1598_._306_._peg_._116, 1598_._306_._peg_._593, 1598_._306_._peg_._888, 1598_._306_._peg_._342, 1598_._306_._peg_._343, 1598_._306_._peg_._344, 1598_._306_._peg_._515, 1598_._306_._peg_._1845, 1598_._306_._peg_._359, 1598_._306_._peg_._339

Subsystem: Purine metabolism